KBase model GCF_000092825.1, a genome-scale metabolic model of Segniliparus rotundus DSM 44985: subsystems with one or two reactions
The model file names no subsystems; reactions are grouped by the subsystem or pathway that their identifiers have in BiGG, VMH, KEGG or MetaCyc, so a group may be only a fragment of its pathway.

- NADP + (S)-3-Hydroxybutyryl-CoA <=> NADPH + H+ + Acetoacetyl-CoA in the cytosol. (S)-3-Hydroxybutanoyl-CoA:NADP+ oxidoreductase (EC 1.1.1.157), encoded by SROT_RS09550 and SROT_RS12620.
- H+ + 4-Carboxymuconolactone => CO2 + 3-oxoadipate-enol-lactone in the cytosol. 4-Carboxymuconolactone carboxy-lyase (EC 4.1.1.44), encoded by SROT_RS12285.
Subsystem: Benzoate degradation

- H2O + ATP + GTP + Sulfate <=> Phosphate + PPi + GDP + H+ + APS in the cytosol. Sulfate adenyltransferase, encoded by SROT_RS13435 and SROT_RS13440.
- H2S2O3 + O-Acetyl-L-serine + trdrd => Acetate + H+ + Sulfite + L-Cysteine + trdox in the cytosol. O3-acetyl-L-serine:thiosulfate 2-amino-2-carboxyethyltransferase (reducing, L-cysteine-forming) (EC 2.5.1.47, 2.5.1.49), encoded by SROT_RS12200 and SROT_RS03930 and SROT_RS01530.
Subsystem: Cysteine Metabolism

- H2O + LACT <=> D-Glucose + Galactose in the cytosol. Lactose galactohydrolase (EC 3.2.1.108, 3.2.1.23), encoded by SROT_RS14950 and SROT_RS10150.
Subsystem: Alternate Carbon Metabolism

- H2O + PPi => 2 Phosphate + H+ in the cytosol. diphosphate phosphohydrolase (EC 3.6.1.1), encoded by SROT_RS02000.
Subsystem: (aminomethyl)phosphonate degradation

- H+ + 5-Carboxy-2-oxohept-3-enedioate => CO2 + 2-Hydroxyhepta-2,4-dienedioate in the cytosol. 5-Oxopent-3-ene-1,2,5-tricarboxylate carboxy-lyase (EC 4.1.1.68), encoded by SROT_RS10320.
- 2-Hydroxyhepta-2,4-dienedioate => 2-Oxohept-3-enedioate in the cytosol. rxn02885 (EC 5.3.2.M1, 5.3.3.-), encoded by SROT_RS10320.
Subsystem: Tyrosine metabolism

- L-Serine + Homocysteine <=> H2O + Cystathionine in the cytosol. L-Serine hydro-lyase (adding homocysteine) (EC 4.2.1.22), encoded by SROT_RS09895.
Subsystem: Methionine Metabolism

- L-Proline [extracellular space] + Na+ [extracellular space] <=> L-Proline [cytosol] + Na+ [cytosol]. Na+/Proline-L symporter, encoded by SROT_RS10855.
- Ca2+ [extracellular space] + H+ [cytosol] => Ca2+ [cytosol] + H+ [extracellular space]. calcium transport in/out via proton antiporter (EC 2.A.19.-.-), no gene assigned.
Subsystem: Transport, extracellular

- ATP + Acetate <=> ADP + Acetylphosphate in the cytosol. ATP:acetate phosphotransferase (EC 2.7.2.1, 2.7.2.15), encoded by SROT_RS11830.
Subsystem: Taurine and hypotaurine metabolism

- NADH + O2 + 2 H+ + 1-Hydroxy-2-naphthoate => H2O + NAD + CO2 + 1,2-Naphthalenediol in the cytosol. 1-hydroxy-2-naphthoate,NADH:oxygen oxidoreductase (2-hydroxylating, decarboxylating) (EC 1.14.13.1, 1.14.13.135), encoded by SROT_RS00970.
Subsystem: Polycyclic aromatic hydrocarbon degradation

- Acetyl-CoA + Spermidine => CoA + H+ + N1-Acetylspermidine in the cytosol. Spermidine acetyltransferase (EC 2.3.1.57), encoded by SROT_RS03200.
Subsystem: spermine and spermidine degradation I

- H2O [cytosol] => H2O [extracellular space]. H2Ot5, no gene assigned.
Subsystem: Transport, Vacuolar

- S-Dihydroorotate + Menaquinone 8 => Orotate + Menaquinol 8 in the cytosol. dihydroorotic acid (menaquinone-8) (EC 1.3.3.1), encoded by SROT_RS06060.
Subsystem: Purine and Pyrimidine Biosynthesis

- L-Glutamate + L-3-Cyanoalanine <=> H2O + gamma-Glutamyl-beta-cyanoalanine in the cytosol. (5-Glutamyl)-peptide:amino-acid 5-glutamyltransferase (EC 2.3.2.2), encoded by SROT_RS03065.
Subsystem: Cyanoamino acid metabolism

- Glycerol [cytosol] <=> Glycerol [extracellular space]. glycerol transport in/out via diffusion reversible, encoded by SROT_RS14980.
Subsystem: glycerol degradation I

- Isopentenyldiphosphate + all-trans-Hexaprenyl diphosphate => PPi + H+ + all-trans-Heptaprenyl diphosphate in the cytosol. trans-hexaprenyltranstransferase (EC 2.5.1.-, 2.5.1.30), encoded by SROT_RS13895.
Subsystem: Teichoic acid biosynthesis

- ATP + NH3 + Undecaprenyl-diphospho-N-acetylmuramoyl-(N-acetylglucosamine)-L-alanyl-D-glutamyl-L-lysyl-D-alanyl-D-alanine => ADP + Phosphate + H+ + Undecaprenyl-diphospho-N-acetylmuramoyl-(N-acetylglucosamine)-L-alanyl-D-glutaminyl-L-lysyl-D-alanyl-D-alanine in the cytosol. Undecaprenyl-diphospho-N-acetylmuramoyl-(N-acetylglucosamine)- (EC 6.3.1.2), encoded by SROT_RS02685 and SROT_RS04100.
Subsystem: Peptidoglycan Metabolism

- UTP + Glucose-1-phosphate <=> PPi + UDP-glucose in the cytosol. UTP:alpha-D-glucose-1-phosphate uridylyltransferase (EC 2.7.7.9), encoded by SROT_RS02560.
- NADP + L-Lyxitol <=> NADPH + H+ + L-Arabinose in the cytosol. L-Arabitol:NADP+ 1-oxidoreductase (EC 1.1.1.21), encoded by SROT_RS11265.
Subsystem: Pentose and glucuronate interconversions

- 2 H+ + 2 O2- => O2 + H2O2 in the cytosol. Superoxide:superoxide oxidoreductase (EC 1.15.1.1), encoded by SROT_RS04160.
Subsystem: superoxide radicals degradation

- H2O + GTP => Formate + H+ + 7,8-Dihydroneopterin 3'-triphosphate in the cytosol. GTP 7,8-8,9-dihydrolase (EC 3.5.4.16), encoded by SROT_RS02115.
- 1-4-Dihydroxy-2-naphthoate + Farnesylfarnesylgeraniol => CO2 + PPi + 2-Demethylmenaquinol 8 in the cytosol. 1,4-dihydroxy-2-naphthoate octaprenyltransferase (EC 2.5.1.74), no gene assigned.
Subsystem: superpathway of chorismate metabolism

- H2O + Choline sulfate => Sulfate + H+ + Choline in the cytosol. Choline sulfate sulfohydrolase (EC 3.1.6.6), encoded by SROT_RS14780 and SROT_RS09515.
Subsystem: choline-O-sulfate degradation

- L-Malate + Ubiquinone-8 => Oxaloacetate + Ubiquinol-8 in the cytosol. FAD-dependent malate dehydrogenase (EC 1.1.5.4, 1.1.99.16), encoded by SROT_RS09325.
Subsystem: TCA cycle VII (acetate-producers)

- NADH + O2 + 2 H+ + SALC => H2O + NAD + CO2 + Catechol in the cytosol. salicylate,NADH:oxygen oxidoreductase (1-hydroxylating, decarboxylating) (EC 1.14.13.1), encoded by SROT_RS00970.
Subsystem: Dioxin degradation

- NADH + H+ + (2E)-Hexadecenoyl-CoA => NAD + Palmitoyl-CoA in the cytosol. acyl-CoA dehydrogenase (hexadecanoyl-CoA), encoded by SROT_RS04780.
Subsystem: Lipids

- NAD + 6-Phospho-D-gluconate <=> NADH + CO2 + D-Ribulose5-phosphate in the cytosol. rxn11040 (EC 1.1.1.343, 1.1.1.44), encoded by SROT_RS08915 and SROT_RS15735.
Subsystem: heterolactic fermentation

- ADP [cytosol] + Phosphate [cytosol] + 4 H+ [extracellular space] <=> H2O [cytosol] + ATP [cytosol] + 3 H+ [cytosol]. F(1)-ATPase (EC 3.6.3.14, 7.1.2.2), encoded by SROT_RS03515 and SROT_RS03530 and SROT_RS03525 and SROT_RS03520 and SROT_RS15495 and SROT_RS03490.
Subsystem: ATP biosynthesis

- S-Adenosyl-L-methionine + UroporphyrinogenIII <=> S-Adenosyl-homocysteine + H+ + Precorrin 1 in the cytosol. S-adenosyl-L-methionine:uroporphyrinogen-III C-methyltransferase (EC 2.1.1.107), encoded by SROT_RS09320 and SROT_RS08230.
- S-Adenosyl-L-methionine + Precorrin 1 <=> S-Adenosyl-homocysteine + Precorrin 2 in the cytosol. S-adenosyl-L-methionine:precorrin-1 C-methyltransferase (EC 2.1.1.107), encoded by SROT_RS09320 and SROT_RS08230.
Subsystem: adenosylcobalamin biosynthesis II (aerobic)

- L-Alanine <=> D-Alanine in the cytosol. alanine racemase (EC 5.1.1.1), encoded by SROT_RS01780.
- ATP + 2 D-Alanine => ADP + Phosphate + H+ + Ala-Ala in the cytosol. D-AlanineD-Alanine ligase (ADP-forming) (EC 6.3.2.4), no gene assigned.
Subsystem: D-Alanine metabolism

- ATP + CoA + Acetoacetate => PPi + AMP + H+ + Acetoacetyl-CoA in the cytosol. Acetoacetate:CoA ligase (AMP-forming) (EC 6.2.1.16), encoded by SROT_RS03740 and SROT_RS10360 and SROT_RS13465 and SROT_RS15065 and SROT_RS06350 and SROT_RS14590 and SROT_RS04235 and SROT_RS13870 and SROT_RS11590 and SROT_RS08405 and SROT_RS01910.
Subsystem: Butanoate metabolism

- NADH + H+ + Ubiquinone-8 => NAD + Ubiquinol-8 in the cytosol. dihydronicotinamide adenine dinucleotide-coenzyme Q reductase (EC 1.6.5.2, 1.6.5.3, 1.6.5.9), encoded by SROT_RS08855.
- Succinate + Ubiquinone-8 <=> Fumarate + Ubiquinol-8 in the cytosol. fumarate reductase complex (i.e. FRD, involved in anaerobic respiration, repressed in aerobic respiration) (EC 1.3.5.1, 1.3.99.1), encoded by SROT_RS10800 or (SROT_RS10795 and SROT_RS10790) or (SROT_RS10805 and SROT_RS10800).
Subsystem: aerobic respiration I (cytochrome c)

- Isopentenyldiphosphate + Geranylgeranyl diphosphate => PPi + H+ + pendp in the cytosol. geranylgeranyl-diphosphate:isopentenyl-diphosphate transtransferase (EC 2.5.1.81), encoded by SROT_RS13895.
Subsystem: ophiobolin F biosynthesis

- UDP-N-acetylglucosamine + Undecaprenylphosphate <=> UMP + Undecaprenyl diphospho N-acetyl-glucosamine in the cytosol. UDP-N-acetyl-D-glucosamine:undecaprenyl-phosphate N-acetyl-D-glucosamine phosphotransferase (EC 2.7.8.33), encoded by SROT_RS03480.
Subsystem: enterobacterial common antigen biosynthesis

- Isopentenyldiphosphate + pendp => PPi + H+ + all-trans-Hexaprenyl diphosphate in the cytosol. PPTT (EC 2.5.1.-, 2.5.1.33), encoded by SROT_RS13895.
Subsystem: Quinone Biosynthesis

- NADH + H+ + (2E)-Hexenoyl-CoA => NAD + Hexanoyl-CoA in the cytosol. trans-2-hexenoyl-CoA  reductase (NAD+) (EC 1.3.1.44), encoded by SROT_RS04780.
Subsystem: pyruvate fermentation to hexanol (engineered)

- H2O + Pyruvate + Ubiquinone-8 => CO2 + Acetate + Ubiquinol-8 in the cytosol. pyruvic (cytochrome b1) dehydrogenase (EC 1.2.2.2, 1.2.5.1), encoded by SROT_RS08305.
Subsystem: pyruvate to cytochrome bo oxidase electron transfer

- ATP + CoA + ocdca => PPi + AMP + H+ + strcoa in the cytosol. acyl-coenzyme A ligase (EC 6.2.1.3), encoded by SROT_RS03740 and SROT_RS10360 and SROT_RS13465 and SROT_RS15065 and SROT_RS06350 and SROT_RS14590 and SROT_RS04235 and SROT_RS13870 and SROT_RS11590 and SROT_RS08405 and SROT_RS01910.
- ATP + CoA + Myristic acid => PPi + AMP + H+ + Myristoyl-CoA in the cytosol. acyl-coenzyme A ligase (EC 6.2.1.3), encoded by SROT_RS03740 and SROT_RS08405 and SROT_RS13465 and SROT_RS15065 and SROT_RS14590 and SROT_RS06350 and SROT_RS13870 and SROT_RS04235 and SROT_RS11590 and SROT_RS10360 and SROT_RS01910.
Subsystem: long-chain fatty acid activation

- FADH2 + Methacrylyl-CoA => FAD + H+ + Isobutyryl-CoA in the cytosol. isobutyryl-CoA dehydrogenase (EC 1.3.8.-), encoded by SROT_RS08735 and SROT_RS08740.
Subsystem: L-valine degradation I

- NAD + 3-Hydroxyisobutyrate <=> NADH + H+ + 3-Oxo-2-methylpropanoate in the cytosol. 3-Hydroxy-2-methylpropanoate:NAD+ oxidoreductase (EC 1.1.1.31), encoded by SROT_RS03385 or (SROT_RS09550 and SROT_RS12685 and SROT_RS12620).
- NAD + 2-Isopropylmalate => NADH + CO2 + 4MOP in the cytosol. 3-isopropylmalate dehydrogenase, no gene assigned.
Subsystem: Valine, leucine, and isoleucine metabolism

- Fumarate + FADH2 => FAD + Succinate + H+ in the cytosol. Succinate:(acceptor) oxidoreductase (EC 1.3.99.1), encoded by SROT_RS10790 or SROT_RS10795 or (SROT_RS10805 and SROT_RS10800).
Subsystem: Carbon fixation pathways in prokaryotes

- H+ [extracellular space] + K+ [cytosol] <=> H+ [cytosol] + K+ [extracellular space]. potassium transport out via proton antiport (EC 2.A.37.-.-), encoded by SROT_RS04885 and SROT_RS04890.
Subsystem: Channel-type facilitator

- UDP-glucose + D-glucose-6-phosphate <=> UDP + Trehalose 6-phosphate in the cytosol. UDPglucose:D-glucose-6-phosphate 1-alpha-D-glucosyltransferase (EC 2.4.1.15), encoded by SROT_RS14740.
Subsystem: trehalose biosynthesis I

- AMP + Triphosphate <=> ADP + PPi in the cytosol. adenylate kinase (Inorganic triphosphate), encoded by SROT_RS14485.
Subsystem: Nucleotide Metabolism

- Arsenite [cytosol] <=> Arsenite [extracellular space]. arsenite transporter via uniport, encoded by SROT_RS00485.
Subsystem: arsenic detoxification (mammals)

- S-Dihydroorotate + Ubiquinone-8 => Orotate + Ubiquinol-8 in the cytosol. (S)-dihydroorotate:quinone oxidoreductase (EC 1.3.3.1, 1.3.5.2), encoded by SROT_RS06060.
Subsystem: superpathway of histidine, purine, and pyrimidine biosynthesis

- NADP + H+ + Reducedferredoxin <=> NADPH + Oxidizedferredoxin in the cytosol. Ferredoxin:NADP+ oxidoreductase (EC 1.18.1.2), encoded by SROT_RS15220 and SROT_RS08155.
Subsystem: Respiration

- ATP + Sedoheptulose7-phosphate <=> ADP + H+ + Sedoheptulose 1,7-bisphosphate in the cytosol. ATP:Sedoheptulose 7-phosphate 1-phosphotransferase (EC 2.7.1.11), encoded by SROT_RS05705.
Subsystem: sedoheptulose bisphosphate bypass

- Pyruvate + H+ <=> CO2 + Acetaldehyde in the cytosol. pyruvate carboxy-lyase (acetaldehyde-forming) (EC 4.1.1.1), encoded by SROT_RS01275.
Subsystem: pyruvate fermentation to ethanol II

- S-Adenosyl-L-methionine + trans-Aconitate <=> S-Adenosyl-homocysteine + (E)-3-(Methoxycarbonyl)pent-2-enedioate in the cytosol. S-adenosyl-L-methionine:(E)-prop-1-ene-1,2,3-tricarboxylate 2'-O-methyltransferase (EC 2.1.1.144), encoded by SROT_RS14620.
Subsystem: Alternate Carbon

- NADP + D-glucose-6-phosphate <=> NADPH + H+ + 6-phospho-D-glucono-1-5-lactone in the cytosol. D-glucose-6-phosphate:NADP+ 1-oxidoreductase (EC 1.1.1.363, 1.1.1.49), encoded by SROT_RS02330.
Subsystem: pentose phosphate pathway (oxidative branch) I

- ATP + CoA + octadecenoate => PPi + AMP + Octadecenoyl-CoA in the cytosol. fatty-acid--CoA ligase (octadecenoate), encoded by SROT_RS08405 and SROT_RS03740 and SROT_RS13465 and SROT_RS15065 and SROT_RS06350 and SROT_RS14590 and SROT_RS04235 and SROT_RS13870 and SROT_RS11590 and SROT_RS10360 and SROT_RS01910.
Subsystem: Fatty acid activation

- D-Ribulose5-phosphate => D-Arabinose5-phosphate in the cytosol. D-arabinose-5-phosphate aldose-ketose-isomerase (EC 5.3.1.13), no gene assigned.
Subsystem: superpathway of (Kdo)2-lipid A biosynthesis

- 3 H+ + kdo2-lipid a + ADP-L-glycero-D-manno-heptose => ADP + heptosyl-kdo2-lipidA in the cytosol. heptosyltransferase I (LPS core synthesis) (EC 2.4.-.-), no gene assigned.
- ADP-L-glycero-D-manno-heptose + heptosyl-kdo2-lipidA => ADP + heptosyl-heptosyl-kdo2-lipidA in the cytosol. heptosyltransferase II (LPS core synthesis) (EC 2.-.-.-), no gene assigned.
Subsystem: Lipid A-core biosynthesis (E. coli K-12)

- H2O + NAD + p-Hydroxybenzaldehyde => NADH + 2 H+ + 4-Hydroxybenzoate in the cytosol. 4-hydroxybenzaldehyde:NAD+ oxidoreductase (EC 1.2.1.28, 1.2.1.64), no gene assigned.
Subsystem: Toluene degradation

- Pyruvate + L-Aspartate4-semialdehyde => 2 H2O + H+ + Dihydrodipicolinate in the cytosol. L-Aspartate-4-semialdehyde hydro-lyase (adding pyruvate and cyclizing) (EC 4.2.1.52), no gene assigned.
Subsystem: L-lysine biosynthesis I

- NADPH + NH3 + 2 H+ + tetrahydrodipicolinate => NADP + meso-2,6-Diaminopimelate in the cytosol. diaminopimelate dehydrogenase, no gene assigned.
Subsystem: Threonine and Lysine Metabolism

- 15 NADPH + Acetyl-CoA + 22 H+ + 8 Malonyl-CoA => 7 H2O + 15 NADP + 9 CoA + 8 CO2 + octadecenoate in the cytosol. b-ketoacyl synthetase (n-C18:1), no gene assigned.
Subsystem: Fatty acid synthesis

- H2O + Acetyl-CoA + Acetoacetyl-CoA => CoA + H+ + HMG-CoA in the cytosol. acetyl-CoA:acetoacetyl-CoA C-acetyltransferase (thioester-hydrolysing, carboxymethyl-forming) (EC 2.3.3.10, 4.1.3.5), no gene assigned.
Subsystem: Synthesis and degradation of ketone bodies